# Polyketide sugar unit biosynthesis - Lactococcus lactis subsp. lactis Il1403
KEGG pathway lla00523
Organism: Lactococcus lactis subsp. lactis Il1403 (Prokaryotes > Bacteria > Bacilli > Lactococcus)
The steps and any description are KEGG's general ones. This genome's genes are matched to them by orthology.
Class: Metabolism > Metabolism of terpenoids and polyketides

## dTDP-L-Rha biosynthesis, Glc-1P => dTDP-L-Rha (module M00793, complete in this genome)
(1) D-Glucose 1-phosphate => dTDP-glucose. dTTP + D-Glucose 1-phosphate <=> Diphosphate + dTDP-glucose (R02328, EC 2.7.7.24). Catalysed by glucose-1-phosphate thymidylyltransferase: rmlA (L197041).
(2) dTDP-glucose => dTDP-4-oxo-6-deoxy-D-glucose. dTDP-glucose <=> dTDP-4-oxo-6-deoxy-D-glucose + H2O (R06513, EC 4.2.1.46). Catalysed by dTDP-glucose 4,6-dehydratase: rmlB (L199221).
(3) dTDP-4-oxo-6-deoxy-D-glucose <=> dTDP-4-dehydro-beta-L-rhamnose (R06514, EC 5.1.3.13). Catalysed by dTDP-4-dehydrorhamnose 3,5-epimerase: cpsM (L198323).
(4) dTDP-4-dehydro-beta-L-rhamnose => dTDP-L-rhamnose. dTDP-L-rhamnose + NADP+ <=> dTDP-4-dehydro-beta-L-rhamnose + NADPH + H+ (R02777, EC 1.1.1.133). Catalysed by dTDP-4-dehydrorhamnose reductase: rmlC (L320).

## Modules complete in this genome
* dTDP-L-Rha biosynthesis, Glc-1P => dTDP-L-Rha (M00793)
